Transport in an organism or community that the file does not name (part 2 of 2)
Subsystem of Hemostasis (Pikarz/reactome-sim), a genome-scale metabolic model of an organism or community that the file does not name. It holds 188 reactions.
The model file names no subsystems; reactions are grouped by the subsystem or pathway that their identifiers have in BiGG, VMH, KEGG or MetaCyc, so a group may be only a fragment of its pathway.

- SERPINA10:PROZ [extracellular region] + FVa:FXa [plasma membrane] → SERPINA10:FXa:FVa [plasma membrane]. SERPINA10:PROZ binds FXa, no gene assigned. PMID 22786881, 30918026, 20427285, 18768472, 16079143, 22536522, 11049983, 24960590, 19528533, 25713144, 19172319, 18502758, 11341501.
- Factor Xa inhibitors [extracellular region] + FVa:FXa [plasma membrane] → Va:Xa:Factor Xa inhibitors [plasma membrane]. Factor Xa inhibitors bind Va:Xa, no gene assigned. PMID 16161994, 19297154, 24554904, 25855704, 23683607, 25352938, 26780737.
- factor Va intermediate [extracellular region] + factor Xa [extracellular region] → FVa intermediate:FXa [plasma membrane]. factor Va intermediate + factor Xa -> factor Va intermediate:factor Xa, no gene assigned. PMID 14982929, 12163491, 28671348, 38007061, 24014022, 22707727, 36862974, 33376137, 27801970, 24127605, 33684942, 19765210.
- factor IXa [extracellular region] → factor IXa [plasma membrane]. factor IXa associates with cell membrane, no gene assigned. PMID 3017409, 6334516, 14722079, 35722946, 7929250, 10777612, 14684146, 8663165, 38996207, 6334517, 33252728.
- factor IXa [plasma membrane] + emicizumab [extracellular region] → factor IXa:emicizumab [plasma membrane]. Factor IXa binds emicizumab, no gene assigned. PMID 28451690, 30350119, 23468998.
- PI(4,5)P2 [plasma membrane] + VAV family [cytosol] → VAV family:PIP2 [plasma membrane]. PIP2 binds inhibiting VAV, no gene assigned. PMID 9438848.
- SERPINE1 [extracellular region] + factor XIa:GPIb:GPIX:GPV complex [plasma membrane] → SERPINE1:factor XIa:GPIb:GPIX:GPV complex [plasma membrane]. factor XIa binds SERPINE1, no gene assigned. PMID 31242030, 15315974, 22069469, 3264718, 2787318.
- H2O [cytosol] + 3AG [plasma membrane] → Glycerol [cytosol] + AA [plasma membrane] + H+ [cytosol]. ABHD6,12 hydrolyse 3AG (EC 3.1.1.23), no gene assigned. PMID 22969151, 21418147.
- H2O [cytosol] + 2AG [plasma membrane] → Glycerol [cytosol] + AA [plasma membrane] + H+ [cytosol]. 2-AG hydrolysis to arachidonate by MAGL (EC 3.1.1.23), no gene assigned. PMID 7295321, 18096503, 11470505, 16116451.
- Collagen type I fibril [extracellular region] + Mg2+ [extracellular region] + Integrin alpha1beta1, alpha2beta1, alpha10beta1 [plasma membrane] → Integrins alpha1beta1, alpha2beta1:Collagen type I fibril:Mg2+ [plasma membrane]. Collagen type I binds integrin alpha1beta1, alpha2beta1, alpha10beta1, no gene assigned. PMID 12496264, 10986291, 11572855, 2832397, 10617582, 16985184.
- Platelet releasate (inferred) cytosolic proteins [cytosol] → Platelet releasate (inferred) cytosolic proteins [extracellular region]. Release of (inferred) platelet cytosolic components, no gene assigned. PMID 14630798.
- factor VIIIa [extracellular region] → factor VIIIa [plasma membrane]. factor VIIIa associates with cell membrane, no gene assigned. PMID 2104832, 9774404, 35722946, 21156843, 7654192, 18400180, 11698391, 20089867, 10583219, 17916745, 26346528, 21210768, 26162408, 14684146, 36387287, 1639816, 19687511, 10777612, 15104540, 23435097, 6334517, 17965321.
- TAM receptor ligands [extracellular region] + MERTK [plasma membrane] → MERTK:MERKT ligands [plasma membrane]. MERTK receptor binds ligands (Gas6 or Protein S), no gene assigned. PMID 16737840, 17064312, 17442946.
- Integrin alphaIIb:beta3 [plasma membrane] + fibrin multimer [extracellular region] → Integrin alpha IIb beta 3:fibrin multimer [plasma membrane]. Adhesion of integrin αIIbβ3 to fibrin network, no gene assigned. PMID 10605720, 26867579, 24338009, 18710925, 26391523, 29021578, 1597464, 36700400, 28277676, 26149019, 26721892, 30934104, 29269394, 29296957.
- Integrin alpha IIb beta 3:fibrin multimer [plasma membrane] → NH4+ [extracellular region] + αIIbβ3:fibrin multimer, crosslinked [plasma membrane]. αIIbβ3:fibrin multimer ->αIIbβ3:fibrin multimer, crosslinked + NH4+ (EC 2.3.2.13), no gene assigned. PMID 30934104, 26721892, 1597464, 36700400, 29021578, 26867579, 24338009, 29269394, 29296957.
- CD74 trimer [plasma membrane] + MIF trimer [extracellular region] → MIF trimer:CD74 trimer [plasma membrane]. CD74 binds MIF, no gene assigned. PMID 12782713, 11089976, 17435771, 15576336, 12525254, 19326434, 22014447, 22110378, 11032394, 22959722, 12796500, 9034724, 13947220, 16484589.
- APLs [cytoplasmic side of plasma membrane] → APLs [external side of plasma membrane]. ANO5, ANO6 expose PS, PE on endothelial cells, no gene assigned. PMID 36951953, 30648972, 30108217, 21107324, 35138612, 29134661, 38749289.
- GPIb-IX-V [plasma membrane] + factor XI:kininogen [extracellular region] → FXI:KNG1:GPIb:IX:V [plasma membrane]. FXI:kininogen + GPIb:IX:V -> FXI:kininogen:GPIb:IX:V, no gene assigned. PMID 10501658, 12952972, 15317813, 11733491, 29619369, 12944405, 37068593, 37813198.
- 2 IgM Heavy Chain [plasma membrane] + 2 Pre-B Cell Surrogate Light Chain [extracellular region] → Immunoglobulin Mu with Surrogate Light Chain [plasma membrane]. SL (surrogate light chain) binds IgH to form pre-BCR, no gene assigned. PMID 8166770, 23883968.
- Collagen type I fibril:VWF multimer [extracellular region] + GP1BA:GP1BB:GP9:GP5 [plasma membrane] → GP1BA:GP1BB:GP9:GP5:VWF:collagen type I [plasma membrane]. GPIb:IX:V binds to VWF multimer:collagen, no gene assigned. PMID 1939645, 15039442, 24062306, 18515386, 35755187, 34144500, 33883551, 36531725, 25954888, 21715306, 31004311, 29507883.
- GalNAc-S202, T203-TFPIβ [plasma membrane] + anti-TFPI [extracellular region] → TFPIβ:anti-TFPI [plasma membrane]. Anti-TFPI antibody binds TFPIβ, no gene assigned. PMID 31336410, 28594458, 35999026, 22405586, 38815755, 35316941, 35465188, 30408848, 16246254, 22563084.
- LDL [extracellular region] + 2 OLR1 [plasma membrane] → OLR1 bound to oxidized LDL [plasma membrane]. OLR1 binds to oxidized LDL, no gene assigned. PMID 9052782, 15000751, 9693095, 11256994, 9763524.
- factor XIa:GPIb:GPIX:GPV complex [plasma membrane] + SERPING1 [extracellular region] → SERPING1:factor XIa:GPIb:GPIX:GPV [plasma membrane]. factor XIa binds SERPING1, no gene assigned. PMID 19178150, 7534133, 3259145, 18441012, 24759143, 9632702, 8902995, 11412111, 9813019, 20110423, 8662679, 29223926.
- GRB7 [cytosol] + ANGPT1:p-5Y,S119-TEK [plasma membrane] → Tie2:Grb7 complex [plasma membrane]. Interaction of Tie2 and Grb7, no gene assigned. PMID 10521483, 11607834.
- ADP [cytosol] + ATP [cytosol] + H2O [cytosol] → Pi [cytosol] + H+ [cytosol] + ADP [platelet dense granule lumen]. ABCC4 accumulation of dense granule contents, no gene assigned. PMID 15297306, 18353444.
- Platelet releasate cytosolic proteins [cytosol] → Platelet releasate cytosolic proteins [extracellular region]. Release of platelet cytosolic components, no gene assigned. PMID 14630798.
- SERPINB2 [extracellular region] + PI-PLAUR:PLAU(21-177):PLAU(179-431) [plasma membrane] → PI-PLAUR:PLAU(21-177):PLAU(179-431):SERPINE1:SERPINB2 [plasma membrane]. urokinase plasminogen activator (two-chain):uPAR + plasminogen activator inhibitor 2 (PAI-2) -> PAI-2:urokinase plasminogen activator (two-chain):uPAR, no gene assigned. PMID 2166055, 3090045.
- PSGs [extracellular region] + Proteoglycans,TGFB1 [plasma membrane] → PSGs:Proteoglycan,TGFB1 [plasma membrane]. PSGs bind proteoglycans and TGF-beta1, no gene assigned. PMID 21193412, 23945545, 16885531, 20335639, 25023693, 1690992.
- factor VIIa:Ca2+ [extracellular region] + PalmC, 2HC-F3 [plasma membrane] → TF:FVIIa [plasma membrane]. tissue factor (TF) + activated factor VII (F7a) -> TF:F7a complex, no gene assigned. PMID 8598903, 22652793, 31003762, 2248955, 8900128, 25403348, 7797546, 8136382, 16757484, 21622226.
- Platelet alpha granule contents [platelet alpha granule lumen] → Platelet alpha granule contents [extracellular region]. Exocytosis of platelet alpha granule contents, no gene assigned. PMID 6457647, 8467233, 23640497, 501196, 6603475, 6459901, 17962514, 14630798, 5084810, 8514871, 15790929, 47244, 287022, 5789664, 59727, 2531289, 3965505, 9684805, 1737102, 7306699, 444675, 6946465, 3457014, 2110384, 2752154, 6338048, 6414553.
- GRB2-1 [cytosol] + ANGPT1:p-5Y,S119-TEK [plasma membrane] → Grb2 bound to Tie2 [plasma membrane]. Interaction of Tie2 and Grb2, no gene assigned. PMID 11191051, 7478529, 10521483, 14749497.
- SOS1 [cytosol] + Grb2 bound to Tie2 [plasma membrane] → SOS-1 bound to Tie2:Grb2 [plasma membrane]. Interaction of SOS-1 to Tie2 bound  Grb2, no gene assigned. PMID 11191051, 7478529, 8479541.
- Globin genes [nucleoplasm] → HBE1 [cytosol] + HBG2 [cytosol] + HBD [cytosol] + HBB [cytosol] + HBG1 [cytosol]. Expression of globin genes under control of the beta globin control region, no gene assigned. PMID 11895428, 2649166.
- ADP:P2RY1:G-protein Gq/11 (inactive) [plasma membrane] + GTP [cytosol] → ADP:P2RY1:G-protein Gq (active) [plasma membrane] + GDP [cytosol]. Gq activation by P2Y purinoceptor 1, no gene assigned. PMID 14742685.
- ADP:P2RY1:G-protein Gq (active) [plasma membrane] → P2RY1 [plasma membrane] + G-protein beta-gamma complex [plasma membrane] + G-protein alpha (q/11): GTP [plasma membrane] + ADP [extracellular region]. Dissociation of the P2Y purinoceptor 1:Gq complex, no gene assigned. PMID 18577758, 8736705.
- P2RY1 [plasma membrane] + ADP [extracellular region] → P2RY1:ADP [plasma membrane]. P2RY1 binds ADP, no gene assigned. PMID 8666290, 9364473.
- APLs [cytoplasmic side of plasma membrane] → APLs [external side of plasma membrane]. ANO6 exposes PS, PE on the platelet membrane, no gene assigned. PMID 23021219, 21107324, 23530199, 36098799, 31291589, 30785399, 30679690, 31015464, 30622179, 37573365, 26481309, 37106071, 27810927, 23748496, 12814644, 26606969, 35978550, 38492852, 26417084.
- thrombin:cleaved SERPINC1:HSPGs [plasma membrane] → HSPGs [plasma membrane] + thrombin:cleaved SERPINC1 [extracellular region]. thrombin:cleaved SERPINC1:HSPGs-> thrombin:cleaved SERPINC1 + HSPGs, no gene assigned. PMID 12907439.
- SERPINC1 [extracellular region] + HSPGs [plasma membrane] → SERPINC1:HSPGs [plasma membrane]. SERPINC1 binds heparan sulfate, no gene assigned. PMID 12907439, 3744129, 17875649, 7667822, 25331949, 20685328, 9241705, 20216984, 39333740.
- SERPINC1:HSPGs [plasma membrane] + activated thrombin (factor IIa) [extracellular region] → thrombin:SERPINC1:HSPGs [plasma membrane]. activated thrombin (factor IIa) + antithrombin III:heparan sulfate -> thrombin:antithrombin III:heparan sulfate, no gene assigned. PMID 12907439.
- FCAMR [plasma membrane] + 2xIgA:JCHAIN [extracellular region] → FCAMR:2xIgA:JCHAIN [plasma membrane]. FCAMR binds IgA, no gene assigned. PMID 11779189.
- PLAU(21-431) [extracellular region] + GPI-PLAUR [plasma membrane] → PLAU(21-431):PI-PLAUR [plasma membrane]. urokinase plasminogen activator + urokinase plasminogen activator receptor (uPAR) -> urokinase plasminogen activator:uPAR, no gene assigned. PMID 2156852, 3023326, 1846368.
- activated thrombin (factor IIa) [extracellular region] + THBD [plasma membrane] → activated thrombin:thrombomodulin [plasma membrane]. activated thrombin (factor IIa) + thrombomodulin -> activated thrombin:thrombomodulin, no gene assigned. PMID 2538457, 22482044, 26468766.
- PSAP,CHID1 [lysosomal lumen] → PSAP,CHID1 [extracellular region]. Exocytosis of Proactivator polypeptide, no gene assigned. PMID 14630798.
- H2O [cytosol] + tissue factor : SPHM d18:1 [plasma membrane] → N-acylsphingosine [plasma membrane] + ChoP [plasma membrane] + sequestered tissue factor [plasma membrane]. SMPD1 converts sphingomyelin to ceramide (EC 3.1.4.12), no gene assigned. PMID 31262782, 28758160, 36412194, 30861549.
- APP(18-770) [extracellular region] + factor XIa:GPIb:GPIX:GPV complex [plasma membrane] → factor XIa:APP (18-770) [extracellular region]. factor XIa binds APP(18-770), no gene assigned. PMID 9003194, 10769134, 2506449, 7778065, 28499154, 9334179, 1421395, 2112543, 20647553, 22674803, 23172304, 2110384, 16085935.
- TP receptor:Thromboxane A2:G-protein Gq (inactive) [plasma membrane] + GTP [cytosol] → GDP [cytosol] + TP receptor:Thromboxane A2:G-protein Gq (active) [plasma membrane]. Gq activation by TP receptor, no gene assigned. PMID 9152406.
- TP receptor:Thromboxane A2:G-protein Gq (active) [plasma membrane] → G-protein beta-gamma complex [plasma membrane] + TBXA2R [plasma membrane] + G-protein alpha (q/11): GTP [plasma membrane] + TXA2 [extracellular region]. Dissociation of the TP:Gq complex, no gene assigned. PMID 18577758, 8736705.
- TBXA2R [plasma membrane] + TXA2 [extracellular region] → TBXA2R:TXA2 [plasma membrane]. TP receptor can bind thromboxane, no gene assigned. PMID 1825698, 9152406, 19073150.
- CALU [endoplasmic reticulum lumen] → CALU [extracellular region]. Release of Calumenin, no gene assigned. PMID 6457647, 14630798.
- SHC1 [cytosol] + ANGPT1:p-5Y,S119-TEK [plasma membrane] → ANGPT1:p-5Y,S119-TEK:SHC1 [plasma membrane]. Interaction of Tie2 and Shc1, no gene assigned. PMID 14665640.
- PECAM1 dimer [plasma membrane] + 4 ATP [cytosol] → 4 ADP [cytosol] + p-Y663,Y686-PECAM1 dimer [plasma membrane]. Phosphorylation of PECAM-1 by Fyn or Lyn or c-Src (EC 2.7.10.2), no gene assigned. PMID 10858437, 9624175.
- DOK2 [cytosol] + ANGPT1:p-5Y,S119-TEK [plasma membrane] → Tie2 and Dok-2 complex [plasma membrane]. Interaction of Tie2 and Dok-2, no gene assigned. PMID 11689432, 9764820, 12665569.
- SERPINE1 [extracellular region] + PI-PLAUR:PLAU(21-177):PLAU(179-431) [plasma membrane] → PI-PLAUR:PLAU(21-177):PLAU(179-431):SERPINE1 [plasma membrane]. urokinase plasminogen activator (two-chain):uPAR + plasminogen activator inhibitor 1 (PAI-1) -> PAI-1:urokinase plasminogen activator (two-chain):uPAR, no gene assigned. PMID 2544876.
- pro-F2R [plasma membrane] → F2R(27-41) [extracellular region] + Activated F2R [plasma membrane]. Activated thrombin (factor IIa) cleaves F2R (PAR1), activating it (EC 3.4.21.1, 3.4.21.10, 3.4.21.102, 3.4.21.20, 3.4.21.21, 3.4.21.22, 3.4.21.26, 3.4.21.27, 3.4.21.34, 3.4.21.35, 3.4.21.36, 3.4.21.38, 3.4.21.39, 3.4.21.4, 3.4.21.41, 3.4.21.42, 3.4.21.43, 3.4.21.45, 3.4.21.46, 3.4.21.47, 3.4.21.48, 3.4.21.5, 3.4.21.53, 3.4.21.54, 3.4.21.59, 3.4.21.6, 3.4.21.61, 3.4.21.62, 3.4.21.68, 3.4.21.69, 3.4.21.7, 3.4.21.71, 3.4.21.73, 3.4.21.75, 3.4.21.78, 3.4.21.79, 3.4.21.83, 3.4.21.88, 3.4.21.9, 3.4.21.92, 3.4.21.93, 3.4.21.94), no gene assigned. PMID 1672265.
- Activated F2R [plasma membrane] + ARRB1 [cytosol] → F2R:ARRB1 [plasma membrane]. F2R binds ARRB1, no gene assigned. PMID 16580177, 17305471.
- SRC-1 [cytosol] + MAPKs [cytosol] + F2R:ARRB1 [plasma membrane] → F2R:ARRB1:MAPKs:SRC-1 [plasma membrane]. F2R:ARRB1 binds MAPKs, SRC-1, no gene assigned. PMID 16580177, 9924018, 17305471.
- Activated F2R [plasma membrane] + ARRB2 [cytosol] → F2R:ARRB2 [plasma membrane]. F2R binds ARRB2, no gene assigned. PMID 16580177, 17305471.
- SRC-1 [cytosol] + F2R:ARRB2 [plasma membrane] + MAPKs [cytosol] → F2R:ARRB2:MAPKs:SRC-1 [plasma membrane]. F2R:ARRB2 binds MAPKs, SRC-1, no gene assigned. PMID 16580177, 17305471.
- PI3K [cytosol] + ANGPT1:p-5Y,S119-TEK [plasma membrane] → p85 bound to Tie2 [plasma membrane]. Interaction of Tie2 and p85 of PI3K, no gene assigned. PMID 10521483, 9632797.
- PI(4,5)P2 [plasma membrane] → I(1,4,5)P3 [cytosol] + DAG [plasma membrane]. PLC gamma 2-mediated PIP2 hydrolysis (EC 3.1.4.3), no gene assigned. PMID 2841328.
- Protein Kinase C, conventional [cytosol] + PS [plasma membrane] + Ca2+ [cytosol] + DAG [plasma membrane] → Activated conventional protein kinase C [plasma membrane]. Activation of conventional Protein Kinase C, no gene assigned. PMID 9814702, 19033211, 9601053.
- Protein kinase C, novel isoforms [cytosol] + DAG [plasma membrane] → Protein kinase C, novel isoforms:DAG [plasma membrane]. Activation of Protein Kinase C novel isoforms, no gene assigned. PMID 9601053, 19033211.
- ATP [cytosol] + DAG [plasma membrane] → ADP [cytosol] + 1,2-daG3P [cytosol]. DAG kinase produces phosphatidic acid from DAG (EC 2.7.1.107), no gene assigned. PMID 2175712, 11080611, 18062770, 8626548.
- CalDAG-GEFs [cytosol] + Ca2+ [cytosol] + DAG [plasma membrane] → CalDAG-GEFs:DAG:Ca2+ [plasma membrane]. Calcium and Diacylglycerol activate CalDAG-GEFs (RasGRPs), no gene assigned. PMID 10918068, 15221855, 9582122, 15334074.
- IP3R tetramer [platelet dense tubular network membrane] + I(1,4,5)P3 [cytosol] → IP3R tetramer:I(1,4,5)P3:4xCa2+ [platelet dense tubular network membrane]. Binding of IP3 to IP3 receptor, no gene assigned. PMID 11413485, 17429043.
- ADR, NAd [extracellular region] + ADRA2A,B,C [plasma membrane] → ADRA2A,B,C:ADR,NAd [plasma membrane]. ADRA2A,B,C bind ADR,NAd, no gene assigned. PMID 2823383, 2172775, 8396931.
- 12 ATP [cytosol] + 2xANGPT1:TEK [plasma membrane] → 12 ADP [cytosol] + Phosphorylated Tie2 in Tie2/Akt dimer [plasma membrane]. Trans-phosphorylation of Tie2 (EC 2.7.10.2), no gene assigned. PMID 14749497, 12665569, 9632797.
- Thrombin-activated PARs:Gq (inactive) [plasma membrane] + GTP [cytosol] → GDP [cytosol] + Thrombin-activated PAR:Gq (active) [plasma membrane]. Thrombin-activated PARs activate Gq, no gene assigned. PMID 16102047.
- BSG [plasma membrane] + PPIA [extracellular region] → BSG:PPIA [plasma membrane]. Basigin binds CyPA, no gene assigned. PMID 11943775.
- TP receptor:Thromboxane A2:G-protein G13 (inactive) [plasma membrane] + GTP [cytosol] → TP receptor:Thromboxane A2:G-protein G13 (active) [plasma membrane] + GDP [cytosol]. G13 activation by TP receptor, no gene assigned. PMID 16418336.
- TP receptor:Thromboxane A2:G-protein G13 (active) [plasma membrane] → G-protein beta-gamma complex [plasma membrane] + TBXA2R [plasma membrane] + TXA2 [extracellular region] + G-protein alpha (13):GTP [plasma membrane]. Dissociation of the TP:G13 complex, no gene assigned. PMID 18577758, 8736705.
- Platelet alpha granule membrane components that are released on degranulation [platelet alpha granule membrane] → Platelet alpha granule membrane components that are released on degranulation [plasma membrane]. Surface deployment of platelet alpha granule membrane components, no gene assigned. PMID 8467233.
- PTPN11 [cytosol] + ANGPT1:p-5Y,S119-TEK [plasma membrane] → pTie2 and SHP2 complex [plasma membrane]. Interaction of Tie2 and Shp2, no gene assigned. PMID 9764820, 10521483.
- TEK [plasma membrane] + ANGPT4 [extracellular region] → ANGPT4:TEK [plasma membrane]. Interaction of Tie2 and Ang4, no gene assigned. PMID 11969368, 10051567, 15284220.
- GRB14 [cytosol] + ANGPT1:p-5Y,S119-TEK [plasma membrane] → Tie2 and Grb14 complex [plasma membrane]. Interaction of Tie2 and Grb14, no gene assigned. PMID 10521483, 11607834.
- Cations [extracellular region] → Cations [cytosol]. Cation influx mediated by TRPC3/6/7, no gene assigned. PMID 8646775, 9930701, 11805119, 17579562.
- ANGPT1 [extracellular region] + TEK [plasma membrane] → ANGPT1:TEK [plasma membrane]. Interaction of Tie2 with Ang1, no gene assigned. PMID 11447223, 8980223, 11969368, 11566266, 11191051.
- ATP [cytosol] + CLEC1B dimer:PDPN [plasma membrane] → ADP [cytosol] + p-Y7-CLEC1B dimer:PDPN [plasma membrane]. Unknown kinase phosphorylates CLEC1B dimer:PDPN, no gene assigned. PMID 16174766, 21693546, 19422460, 17339324, 25368330, 21098033, 17616532, 18215137.
- p-Y7-CLEC1B dimer:PDPN [plasma membrane] + SYK [cytosol] → p-Y7-CLEC1B dimer:PDPN:SYK [plasma membrane]. p-Y7-CLEC1B dimer:PDPN binds SYK, no gene assigned. PMID 16174766, 19422460, 18955485, 21098033, 22186994, 17616532.
- SERPINC1 activators [plasma membrane] + SERPINC1 [extracellular region] → SERPINC1:SERPINC1 activators [plasma membrane]. SERPINC1 binds SERPINC1 activators, no gene assigned. PMID 12907439, 3744129, 7667822, 32281926, 9241705, 32560658, 32577638.
- SERPINC1:SERPINC1 activators [plasma membrane] + andexanet alfa [extracellular region] → andexanet alfa:SERPINC1:SERPINC1 activators [plasma membrane]. FXa mimetic binds SERPINC1:SERPINC1 activators, no gene assigned. PMID 23455714, 30135185, 31914798, 17875649, 35931915, 35535398, 33187852, 32667214, 28979172, 33339660.
- Platelet releasate secretory granule proteins [secretory granule lumen] → Platelet releasate secretory granule proteins [extracellular region]. Release of platelet secretory granule components, no gene assigned. PMID 14630798.
- Ca2+ [platelet dense tubular network lumen] → Ca2+ [cytosol]. IP3R tetramer:I(1,4,5)P3:4xCa2+ transports Ca2+ from platelet dense tubular system to cytosol, no gene assigned. PMID 1693919, 11413485, 17429043.
- Ca2+ [cytosol] → Ca2+ [extracellular region]. ATP2B1-4 transport cytosolic Ca2+ to extracellular region (EC 7.2.2.10), no gene assigned. PMID 5961668, 2844759, 15709690, 6218823.
- Ca2+ [extracellular region] → Ca2+ [cytosol]. P2X1-mediated entry of Ca++ from plasma, no gene assigned. PMID 2457808, 9565569, 11816716, 19118095, 12521992, 16368572, 12913094, 15087444.
- 2 H+ [platelet dense tubular network lumen] + 2 Ca2+ [cytosol] → 2 Ca2+ [platelet dense tubular network lumen] + 2 H+ [cytosol]. ATP2A1-3 transport cytosolic Ca2+ to dense tubular network lumen (EC 7.2.2.10), no gene assigned. PMID 2953725, 7702581, 2844796, 12167852.
- Ca2+ [cytosol] + 3 Na+ [extracellular region] → Ca2+ [extracellular region] + 3 Na+ [cytosol]. SLC8A1,2,3 exchange 3Na+ for Ca2+, no gene assigned. PMID 1374913, 8021246, 12406570, 20298697, 26421717.
- Ca2+ [extracellular region] → Ca2+ [cytosol]. CRAC translocates calcium from the extracellular region to the cytosol, no gene assigned. PMID 18769136.
- PROCR [plasma membrane] + Protein C [extracellular region] → PROCR:Protein C [plasma membrane]. PROCR binds Protein C, no gene assigned. PMID 11238108, 24741378, 8816778, 7929370.
- PROCR:Protein C [plasma membrane] → PROC(200-211) [extracellular region] + PROCR:Activated protein C [plasma membrane]. Activated thrombin:thrombomodulin cleaves PROCR:Protein C to PROCR:Activated protein C (EC 3.4.21.1, 3.4.21.10, 3.4.21.102, 3.4.21.20, 3.4.21.21, 3.4.21.22, 3.4.21.26, 3.4.21.27, 3.4.21.34, 3.4.21.35, 3.4.21.36, 3.4.21.38, 3.4.21.39, 3.4.21.4, 3.4.21.41, 3.4.21.42, 3.4.21.43, 3.4.21.45, 3.4.21.46, 3.4.21.47, 3.4.21.48, 3.4.21.5, 3.4.21.53, 3.4.21.54, 3.4.21.59, 3.4.21.6, 3.4.21.61, 3.4.21.62, 3.4.21.68, 3.4.21.69, 3.4.21.7, 3.4.21.71, 3.4.21.73, 3.4.21.75, 3.4.21.78, 3.4.21.79, 3.4.21.83, 3.4.21.88, 3.4.21.9, 3.4.21.92, 3.4.21.93, 3.4.21.94), no gene assigned. PMID 2538457, 468991, 15705565.
- PROCR:Activated protein C [plasma membrane] → Activated protein C [extracellular region] + PROCR [plasma membrane]. Activated protein C is released from PROCR, no gene assigned. PMID 17635713, 22477541, 17110453.
- 11xCbxE-PROS1 [plasma membrane] + Activated protein C [extracellular region] → Activated protein C:Protein S [plasma membrane]. Activated protein C binds Protein S, no gene assigned. PMID 10026158, 6892911, 8440691.
- PLG(20-810):HRG [plasma membrane] → Plasmin [extracellular region] + HRG [plasma membrane]. plasminogen:histidine-rich glycoprotein -> plasmin + histidine-rich glycoprotein (uPA [one-chain] catalyst) (EC 3.4.21.1, 3.4.21.10, 3.4.21.102, 3.4.21.20, 3.4.21.21, 3.4.21.22, 3.4.21.26, 3.4.21.27, 3.4.21.34, 3.4.21.35, 3.4.21.36, 3.4.21.38, 3.4.21.39, 3.4.21.4, 3.4.21.41, 3.4.21.42, 3.4.21.43, 3.4.21.45, 3.4.21.46, 3.4.21.47, 3.4.21.48, 3.4.21.5, 3.4.21.53, 3.4.21.54, 3.4.21.59, 3.4.21.6, 3.4.21.61, 3.4.21.62, 3.4.21.68, 3.4.21.69, 3.4.21.7, 3.4.21.71, 3.4.21.73, 3.4.21.75, 3.4.21.78, 3.4.21.79, 3.4.21.83, 3.4.21.88, 3.4.21.9, 3.4.21.92, 3.4.21.93, 3.4.21.94), no gene assigned. PMID 2521625, 1829461, 2935528.
- PLG(20-810) [extracellular region] + HRG [plasma membrane] → PLG(20-810):HRG [plasma membrane]. plasminogen + histidine-rich glycoprotein -> plasminogen:histidine-rich glycoprotein, no gene assigned. PMID 15220341.
- PLG(20-810):HRG [plasma membrane] → Plasmin [extracellular region] + HRG [plasma membrane]. plasminogen:histidine-rich glycoprotein -> plasmin + histidine-rich glycoprotein (uPA [two-chain] catalyst) (EC 3.4.21.1, 3.4.21.10, 3.4.21.102, 3.4.21.20, 3.4.21.21, 3.4.21.22, 3.4.21.26, 3.4.21.27, 3.4.21.34, 3.4.21.35, 3.4.21.36, 3.4.21.38, 3.4.21.39, 3.4.21.4, 3.4.21.41, 3.4.21.42, 3.4.21.43, 3.4.21.45, 3.4.21.46, 3.4.21.47, 3.4.21.48, 3.4.21.5, 3.4.21.53, 3.4.21.54, 3.4.21.59, 3.4.21.6, 3.4.21.61, 3.4.21.62, 3.4.21.68, 3.4.21.69, 3.4.21.7, 3.4.21.71, 3.4.21.73, 3.4.21.75, 3.4.21.78, 3.4.21.79, 3.4.21.83, 3.4.21.88, 3.4.21.9, 3.4.21.92, 3.4.21.93, 3.4.21.94), no gene assigned. PMID 2521625, 1829461.